Nitrogen metabolism in an organism or community that the file does not name
Subsystem of SRR9220024.asm1 (Gibbons-Lab/2021_microbiome_course_data), a genome-scale metabolic model of an organism or community that the file does not name. It holds 8 reactions and 6 genes.
The model file names no subsystems; reactions are grouped by the subsystem or pathway that their identifiers have in BiGG, VMH, KEGG or MetaCyc, so a group may be only a fragment of its pathway.

1. Agmatine deaminase (AGMDA), EC 3.5.3.12
   Agmatine + H2O → N-Carbamoylputrescine + Ammonium  (cytosol)
   Genes: k141_15_232

2. N-carbamoylputrescine amidohydrolase (CBPAH)
   N-Carbamoylputrescine + 2 H2O + H+ → Bicarbonate + Ammonium + Putrescine  (cytosol)

3. Allantoinase (ALLTN), EC 3.5.2.5
   Allantoin + H2O → Allantoate + H+  (cytosol)
   Genes: k141_12_86

4. Carbamate kinase (CBMKr), EC 2.7.2.2
   ATP + CO2 + Ammonium ⇌ ADP + Carbamoyl phosphate + 2 H+  (cytosol)
   Genes: k141_29_59

5. Glutamate dehydrogenase (NAD) (GDH1), EC 1.4.1.2, 1.4.1.3, 1.4.1.4
   L-Glutamate + H2O + NAD+ ⇌ 2-Oxoglutarate + 2 H+ + NADH + Ammonia  (cytosol)
   Genes: k141_29_167

6. Carboxylic acid dissociation (H2CO3D)
   CO2 + H2O ⇌ Carbonic acid  (cytosol)
   Genes: k141_12_94

7. Nitrite Reductase (NADPH) (NTRIR2y), EC 1.7.1.4
   5 H+ + 3 NADPH + Nitrite → 2 H2O + 3 NADP+ + Ammonium  (cytosol)
   Genes: k141_12_49

8. Ureidoglycolate hydrolase (UGLYCH), EC 3.5.1.116, 3.5.3.19
   H2O + 2 H+ + (-)-Ureidoglycolate → CO2 + Glyoxylate + 2 Ammonium  (cytosol)

Genes: k141_15_232, k141_12_86, k141_29_59, k141_29_167, k141_12_94, k141_12_49